One subsystem of AGORA2 Staphylococcus aureus M1229, a genome-scale metabolic model of Staphylococcus aureus M1229, version 2.01: 24 reactions and 18 genes.

1. 4-amino-4-deoxychorismate synthase, EC 2.6.1.85
   chorismate + L-glutamine => 4-amino-4-deoxychorismate + L-glutamate  (cytosol)
   Genes: 1158478.3.2481_21.peg or 1158478.3.2482_22.peg

2. 4-aminobenzoate synthase, EC 4.1.3.38
   4-amino-4-deoxychorismate => 4-Aminobenzoate + H+ + Pyruvate  (cytosol)
   Genes: 1158478.3.2482_22.peg or 1158478.3.2483.peg

3. dihydropteroate synthase, EC 2.5.1.15
   2-Amino-4-hydroxy-6-hydroxymethyl-7,8-dihydropteridine + 4-Aminobenzoate => Dihydropteroate + H2O  (cytosol)
   Genes: U7A_RS15395

4. dihydrofolate synthase, EC 6.3.2.12
   ATP + Dihydropteroate + L-glutamate => ADP + 7,8-Dihydrofolate + H+ + phosphate  (cytosol)
   Genes: 1158478.3.754_11_19.peg

5. dihydrofolate reductase, EC 1.5.1.3
   7,8-Dihydrofolate + NADP+ <=> Folate + NADPH  (cytosol)
   Genes: U7A_RS06555

6. Dihydrofolate Reductase, EC 1.5.1.3
   7,8-Dihydrofolate + H+ + NADPH <=> NADP+ + 5,6,7,8-Tetrahydrofolate  (cytosol)
   Genes: 1158478.3.519_12.peg

7. TetrahydrofolateL-glutamate gamma-ligase (ADP-forming), EC 6.3.2.17
   ATP + L-glutamate + 5,6,7,8-Tetrahydrofolate => ADP + H+ + phosphate + Tetrahydrofolyl-[Glu](2)  (cytosol)
   Genes: 1158478.3.754_11_19.peg

8. Formate-Tetrahydrofolate Ligase, EC 6.3.2.17
   ATP + Formate + 5,6,7,8-Tetrahydrofolate => 10-Formyltetrahydrofolate + ADP + phosphate  (cytosol)
   Genes: U7A_RS08025

9. Folylpolyglutamate Synthetase (10Fthf), EC 6.3.2.17
   10-Formyltetrahydrofolate + ATP + 4 L-glutamate => 10-formyltetrahydrofolate-[Glu](5) + ADP + 3 H2O + H+ + phosphate  (cytosol)
   Genes: U7A_RS07690 and U7A_RS07690

10. Methenyltetrahydrofolate Cyclohydrolase, EC 3.5.4.9
   H2O + 5,10-Methenyltetrahydrofolate <=> 10-Formyltetrahydrofolate + H+  (cytosol)
   Genes: U7A_RS08025 or (U7A_RS04750 and U7A_RS04750)

11. dihydropteroate synthase, EC 2.5.1.15
   2-Amino-4-hydroxy-6-hydroxymethyl-7,8-dihydropteridine diphosphate + 4-Aminobenzoate => Dihydropteroate + Diphosphate  (cytosol)
   Genes: 1158478.3.2284.peg

12. alkaline phosphatase (Dihydroneopterin), EC 3.1.3.1
   7,8-dihydroneopterin 3-triphosphate(4-) + 3 H2O => Dihydroneopterin + 2 H+ + 3 phosphate  (cytosol)
   Genes: U7A_RS12605

13. dihydroneopterin aldolase, EC 4.1.2.25
   Dihydroneopterin => 2-Amino-4-hydroxy-6-hydroxymethyl-7,8-dihydropteridine + glycolaldehyde  (cytosol)
   Genes: 1158478.3.2285_7.peg

14. 2-amino-4-hydroxy-6-hydroxymethyldihydropteridine diphosphokinase, EC 2.7.6.3
   2-Amino-4-hydroxy-6-hydroxymethyl-7,8-dihydropteridine + ATP => 2-Amino-4-hydroxy-6-hydroxymethyl-7,8-dihydropteridine diphosphate + AMP + H+  (cytosol)
   Genes: 1158478.3.2286.peg

15. Meso-diaminopimelate D-dehydrogenase, EC 1.4.1.16
   meso-2,6-Diaminoheptanedioate + H2O + NADP+ <=> H+ + L-2-Amino-6-oxopimelate + NADPH + Ammonium  (cytosol)
   Genes: 1158478.3.494.peg

16. Dihydroneopterin triphosphate pyrophosphatase, EC 3.6.1.-
   7,8-dihydroneopterin 3-triphosphate(4-) + H2O => Dihydroneopterin monophosphate + H+ + Diphosphate  (cytosol)

17. Dihydroneopterin monophosphate dephosphorylase, EC 3.6.1.-
   Dihydroneopterin monophosphate + H2O => Dihydroneopterin + phosphate  (cytosol)

18. 5-Formethyltetrahydrofolate Cyclo-Ligase, EC 6.3.3.2
   5-formyltetrahydrofolate(2-) + ATP => ADP + 5,10-Methenyltetrahydrofolate + phosphate  (cytosol)
   Genes: U7A_RS07145

19. Methylenetetrahydrofolate Dehydrogenase (NADP), EC 1.5.1.5
   5,10-Methylenetetrahydrofolate + NADP+ <=> 5,10-Methenyltetrahydrofolate + NADPH  (cytosol)
   Genes: U7A_RS04750 and U7A_RS04750

20. methylenetetrahydrofolate reductase NADPH2, EC 1.5.1.20
   5-Methyltetrahydrofolate + NADP+ <=> 2 H+ + 5,10-Methylenetetrahydrofolate + NADPH  (cytosol)
   Genes: U7A_RS14730

21. GTP 7, 8-8, 9-Dihydrolase, EC 3.5.4.16
   GTP + H2O => Formamidopyrimidine nucleoside triphosphate  (cytosol)
   Genes: U7A_RS15695

22. Formamidopyrimidine Nucleoside Triphosphate 7, 8-8, 9-Dihydrolase, EC 3.5.4.16
   Formamidopyrimidine nucleoside triphosphate + H2O => 2,5-Diaminopyrimidine nucleoside triphosphate + Formate + H+  (cytosol)
   Genes: U7A_RS15695

23. GTP 7, 8-8, 9-Dihydrolase, EC 3.5.4.16
   2,5-Diaminopyrimidine nucleoside triphosphate => 2,5-Diamino-6-(5-triphosphoryl-3,4-trihydroxy-2-oxopentyl)- amino-4-oxopyrimidine  (cytosol)
   Genes: U7A_RS15695

24. 2-Amino-4-Hydroxy-6- (Erythro-1, 2, 3-Trihydroxypropyl) Dihydropteridine Triphosphate 7, 8-8, 9-Dihydrolase, EC 3.5.4.16
   7,8-dihydroneopterin 3-triphosphate(4-) + H2O => 2,5-Diamino-6-(5-triphosphoryl-3,4-trihydroxy-2-oxopentyl)- amino-4-oxopyrimidine  (cytosol)
   Genes: U7A_RS15695

Genes: 1158478.3.2482_22.peg, 1158478.3.2483.peg, 1158478.3.2481_21.peg, U7A_RS12605, 1158478.3.494.peg, U7A_RS06555, 1158478.3.519_12.peg, 1158478.3.754_11_19.peg, 1158478.3.2285_7.peg, U7A_RS15395, 1158478.3.2284.peg, U7A_RS07690, U7A_RS07145, U7A_RS08025, 1158478.3.2286.peg, U7A_RS14730, U7A_RS04750, U7A_RS15695

Subsystem: Folate metabolism